N-glycan metabolism in Mus musculus
Subsystem of iMiceBrain_APOE_annotated_FINAL (BaloniLab/iMiceBrain), a genome-scale metabolic model of Mus musculus. It holds 4 reactions and 5 genes.

reaction | equation | compartment | EC | gene rule | PMID
HMR_7278: UDPglucose:Dolichyl-Phosphate Beta-D-Glucosyltransferase | 0.1 Dolichyl Phosphate + Uridine-5'-Diphosphate-Glucose → Uridine Diphosphate + 0.1 Dolichyl Beta-D-Glucosyl Phosphate, Human Liver Homolog | endoplasmic Reticulum | - | Alg5 | -
HMR_1532: (2E, 6E)-Farnesyl Diphosphate Synthase | Diphosphate + Trans,Trans,Cis-Geranylgeranyl Diphosphate ⇌ Dimethylallyl Diphosphate + Farnesyl Diphosphate | cytoplasm | - | Ggps1 or Fdps | -
HMR_7328: HMR 7328 | Uridine-5'-Diphosphate-N-Acetyl-Alpha-D-Glucosamine + ((N-Acetyl-D-Glucosaminyl)5-(Alpha-D-Mannosyl)2-Beta-D-Mannosyl-Diacetylchitobiosyl)-L-Asparagine (Protein) → H+ + Uridine Diphosphate + (GlcNAc)6 (Man)3 (Asn)1 | Golgi apparatus | - | Mgat5 | -
HMR_7329: Alpha-1, 6-Mannosyl-Glycoprotein 4-Beta-N-Acetylglucosaminyltransferase | Uridine-5'-Diphosphate-N-Acetyl-Alpha-D-Glucosamine + (GlcNAc)6 (Man)3 (Asn)1 → H+ + Uridine Diphosphate + (GlcNAc)7 (Man)3 (Asn)1 | Golgi apparatus | - | Mgat4c | -

Genes: Alg5, Mgat4c, Ggps1, Fdps, Mgat5